Gut microbiome atlas model msp_0256: Riboflavin metabolism
Organism: Bacteroides sp. CAG:462 & sp. Marseille-P3684 (metagenomic species pangenome msp_0256)
11 reactions.
The model file names no subsystems; reactions are grouped by the subsystem or pathway that their identifiers have in BiGG, VMH, KEGG or MetaCyc, so a group may be only a fragment of its pathway.

1. GTP 7,8-8,9-dihydrolase (pyrophosphate-forming), EC 3.5.4.25
   3 H2O + GTP -> PPi + Formate + H+ + 2,5-Diamino-6-(5'-phosphoribosylamino)-4-pyrimidineone  (cytosol)

2. 2,5-Diamino-6-hydroxy-4-(5-phosphoribosylamino)-pyrimidine, EC 3.5.4.26
   H2O + H+ + 2,5-Diamino-6-(5'-phosphoribosylamino)-4-pyrimidineone -> NH3 + 5-Amino-6--5-phosphoribosylaminouracil  (cytosol)

3. 5-amino-6-(5-phosphoribitylamino)uracil:NADP+ 1'-oxidoreductase, EC 1.1.1.193
   NADPH + H+ + 5-Amino-6--5-phosphoribosylaminouracil -> NADP + 5-Amino-6--5-phosphoribitylaminouracil  (cytosol)

4. pyrimidine phosphatase, EC 3.1.3.-
   H2O + 5-Amino-6--5-phosphoribitylaminouracil -> Phosphate + H+ + 4--1-D-Ribitylamino-5-aminouracil  (cytosol)

5. 6,7-Dimethyl-8-(1-D-ribityl)lumazine:6,7-dimethyl-8-(1-D-ribityl), EC 2.5.1.9
   4--1-D-Ribitylamino-5-aminouracil + 3-4-dihydroxy-2-butanone4-phosphate <-> 2 H2O + Phosphate + H+ + 6-7-Dimethyl-8--1-D-ribityllumazine  (cytosol)

6. 6,7-Dimethyl-8-(1-D-ribityl)lumazine:6,7-dimethyl-8-(1-D-ribityl), EC 2.5.1.9
   2 6-7-Dimethyl-8--1-D-ribityllumazine -> Riboflavin + 4--1-D-Ribitylamino-5-aminouracil  (cytosol)

7. ATP:riboflavin 5'-phosphotransferase, EC 2.7.1.26
   ATP + Riboflavin -> ADP + FMN  (cytosol)

8. FAD nucleotidohydrolase, EC 3.6.1.9, 3.6.1.18
   AMP + FMN -> H2O + FAD  (cytosol)

9. ATP:FMN adenylyltransferase, EC 2.7.7.2
   ATP + FMN -> PPi + FAD  (cytosol)

10. Riboflavin-5-phosphate phosphohydrolase (acid optimum), EC 3.1.3.2
   H2O + FMN -> Phosphate + H+ + Riboflavin  (cytosol)

11. 3,4-Dihydroxy-2-butanone 4-phosphate synthase, EC 4.1.99.12
   D-Ribulose5-phosphate -> Formate + H+ + 3-4-dihydroxy-2-butanone4-phosphate  (cytosol)